One subsystem of Staphylococcus aureus subsp. aureus Mu3 SEED model (ModelSEED/ProjectNotebooks), a genome-scale metabolic model of Staphylococcus aureus subsp. aureus Mu3: 5 reactions and 5 genes.

1. (S)-3-Hydroxyisobutyryl-CoA hydro-lyase, EC 4.2.1.17
   H2O + Methacrylyl-CoA <-> (S)-3-Hydroxyisobutyryl-CoA  (cytosol)
   Genes: peg.210

2. 2-methylpropanoyl-CoA:enzyme N6-(dihydrolipoyl)lysine, EC 2.3.1.168
   Dihydrolipoamide + Isobutyryl-CoA <-> CoA + S-(2-Methylpropionyl)-dihydrolipoamide  (cytosol)
   Genes: peg.1398

3. rxn07431, EC 1.2.4.4
   Lipoamide + 2-Methyl-1-hydroxypropyl-TPP <-> TPP + S-(2-Methylpropionyl)-dihydrolipoamide  (cytosol)
   Genes: peg.1399 and peg.1400 and peg.1399

4. rxn07430, EC 1.2.4.4
   TPP + H+ + 3-Methyl-2-oxobutanoate -> CO2 + 2-Methyl-1-hydroxypropyl-TPP  (cytosol)
   Genes: peg.1399 and peg.1400 and peg.1399

5. 3-Hydroxy-2-methylpropanoate:NAD+ oxidoreductase, EC 1.1.1.31
   NAD + 3-Hydroxyisobutyrate <-> NADH + H+ + 3-Oxo-2-methylpropanoate  (cytosol)
   Genes: (peg.210) or (peg.2153)

Genes: peg.210, peg.1399, peg.1400, peg.1398, peg.2153

Subsystem: Valine degradation